blankName (saracardoso/Metabolic_Models): Transport reactions (part 18 of 21)
Organism: Homo sapiens
4034 reactions and 586 genes.

3398. Assumed Passive Diffusion into Extracellular Space (MAR11939)
   L-xylulose [cytosol] ⇌ L-xylulose [extracellular]

3399. Assumed Passive Diffusion into Extracellular Space (MAR11941)
   D-xylulose [cytosol] ⇌ D-xylulose [extracellular]

3400. Assumed Passive Diffusion into Extracellular Space (MAR11943)
   D-gluconic acid [cytosol] ⇌ D-gluconic acid [extracellular]

3401. Assumed Passive Diffusion into Extracellular Space (MAR11944)
   malonic-dialdehyde [cytosol] ⇌ malonic-dialdehyde [extracellular]
   Evidence: PMID 7132582

3402. Assumed Passive Diffusion into Extracellular Space (MAR11950)
   imidazole-4-acetate [extracellular] ⇌ imidazole-4-acetate [cytosol]

3403. Passive Diffusion into Extracellular Space (MAR11958)
   sphinganine [extracellular] ⇌ sphinganine [cytosol]
   Evidence: PMID 16009329, 25133174

3404. MAR08737
   sphinganine [cytosol] → sphinganine [endoplasmic reticulum] Closed in the default model.

3405. Assumed Passive Diffusion into Extracellular Space (MAR11963)
   2-arachidonoylglycerol [cytosol] ⇌ 2-arachidonoylglycerol [extracellular]
   Evidence: PMID 16808043, 25817877

3406. Transport (ATP-Dependent) into Extracellular Space (MAR11968)
   12,13-hydroxyoctadec-9(z)-enoate [cytosol] + ATP [cytosol] + H2O [cytosol] → ADP [cytosol] + H+ [cytosol] + Pi [cytosol] + 12,13-hydroxyoctadec-9(z)-enoate [extracellular]
   Evidence: PMID 9831619, 5555776, 23104810

3407. Transport (ATP-Dependent) into Extracellular Space (MAR11970)
   9,10-hydroxyoctadec-12(Z)-enoate [cytosol] + ATP [cytosol] + H2O [cytosol] → ADP [cytosol] + H+ [cytosol] + Pi [cytosol] + 9,10-hydroxyoctadec-12(Z)-enoate [extracellular]
   Evidence: PMID 9831619, 5555776, 23104810

3408. Transport to Extracellular Space (MAR11973)
   fructose-1,6-bisphosphate [cytosol] ⇌ fructose-1,6-bisphosphate [extracellular]

3409. Transport of Cocaine (MAR11976)
   cocaine [extracellular] ⇌ cocaine [cytosol]

3410. Transport of Cocaine, Endoplasmic Reticulum (MAR11977)
   cocaine [cytosol] → cocaine [endoplasmic reticulum] Closed in the default model.

3411. Transport of 5-Amino-2-Oxopentanoic Acid, Peroxisome (MAR11980)
   5-amino-2-oxopentanoic acid [peroxisome] ⇌ 5-amino-2-oxopentanoic acid [cytosol]

3412. Transport of 5-Amino-2-Oxopentanoic Acid, Extracellular (MAR11979)
   5-amino-2-oxopentanoic acid [cytosol] ⇌ 5-amino-2-oxopentanoic acid [extracellular]

3413. Transport of Lanosterol, Endoplasmic Reticulum (MAR11981)
   lanosterol [endoplasmic reticulum] → lanosterol [cytosol] Closed in the default model.

3414. Transport of Lanosterol (MAR11972)
   lanosterol [cytosol] → lanosterol [extracellular]
   Evidence: PMID 10998465

3415. Dopamine 4-0-Sulfate Transport (Diffusion) (MAR12006)
   Dopamine 4-O-Sulphate [cytosol] → Dopamine 4-O-Sulphate [extracellular]
   Evidence: PMID 23826355

3416. Dopamine 4-O-Glucuronide Transport (MAR12008), EC 3.6.3.44
   ATP [cytosol] + H2O [cytosol] + Dopamine-4-O-Glucuronide [cytosol] → ADP [cytosol] + H+ [cytosol] + Pi [cytosol] + Dopamine-4-O-Glucuronide [extracellular]
   Genes: ABCC1 Closed in the default model.

3417. Dopamine 3-O-Glucuronide Transport (MAR12010), EC 3.6.3.44
   ATP [cytosol] + H2O [cytosol] + Dopamine-3-O-Glucuronide [cytosol] → ADP [cytosol] + H+ [cytosol] + Pi [cytosol] + Dopamine-3-O-Glucuronide [extracellular]
   Genes: ABCC1
   Evidence: PMID 8640791 Closed in the default model.

3418. Transport of 5-S-Glutathionyl-L-Dopa (MAR12013), EC 3.6.3.44
   5-S-glutathionyl-L-dopa [cytosol] + ATP [cytosol] + H2O [cytosol] → ADP [cytosol] + H+ [cytosol] + Pi [cytosol] + 5-S-glutathionyl-L-dopa [extracellular]
   Genes: RALBP1 or ABCC1
   Evidence: PMID 9164836 Closed in the default model.

3419. Transport of 5-S-Cysteinyldopa (MAR12016)
   5-S-cysteinyldopa [cytosol] → 5-S-cysteinyldopa [extracellular] Closed in the default model.

3420. Transport of 4-S-Glutathionyl-5, 6-Dihydroxyindoline (MAR12025)
   ATP [cytosol] + H2O [cytosol] + 4-S-Glutathionyl-5,6-Dihydroxyindoline [cytosol] → ADP [cytosol] + H+ [cytosol] + Pi [cytosol] + 4-S-Glutathionyl-5,6-Dihydroxyindoline [extracellular] Closed in the default model.

3421. Transport of 5-S-Cysteinyldopamine (MAR12027)
   5-S-Cysteinyldopamine [cytosol] → 5-S-Cysteinyldopamine [extracellular] Closed in the default model.

3422. Transport of 5-S-Glutathionyl-Dopamine (MAR12029), EC 3.6.3.44
   5-S-glutathionyl-dopamine [cytosol] + ATP [cytosol] + H2O [cytosol] → ADP [cytosol] + H+ [cytosol] + Pi [cytosol] + 5-S-glutathionyl-dopamine [extracellular]
   Genes: RALBP1 or ABCC1 Closed in the default model.

3423. Transport of 6, 7-Dihydroxy-1, 2, 3, 4-Tetrahydroisoquinoline (MAR12031)
   6,7-dihydroxy-1,2,3,4-tetrahydroisoquinoline [cytosol] → 6,7-dihydroxy-1,2,3,4-tetrahydroisoquinoline [extracellular]
   Evidence: PMID 8420138 Closed in the default model.

3424. Transport of 6, 7-Dihydroxy-1, 2, 3, 4-Tetrahydroisoquinoline (MAR12033)
   1,2-dehydrosalsolinol [cytosol] → 1,2-dehydrosalsolinol [extracellular]
   Evidence: PMID 8420138 Closed in the default model.

3425. Ganglioside Ga1 (Asialo Gm1) Endocytosis (MAR12045)
   GA1 [extracellular] → GA1 [lysosome]

3426. Lactosylceramide Endocytosis (MAR12048)
   Galactosyl Glucosyl Ceramide [extracellular] → Galactosyl Glucosyl Ceramide [Golgi apparatus] Closed in the default model.

3427. Lactosylceramide Endocytosis (MAR12049)
   Galactosyl Glucosyl Ceramide [extracellular] → Galactosyl Glucosyl Ceramide [lysosome] Closed in the default model.

3428. Ganglioside Gd3 Endocytosis (MAR12051)
   GD3 [extracellular] → GD3 [Golgi apparatus]

3429. Ganglioside Gd3 Endocytosis (MAR12052)
   GD3 [extracellular] → GD3 [lysosome]

3430. Transport of Gd3, Lysosomal (MAR12122)
   GD3 [lysosome] → GD3 [cytosol]

3431. Ganglioside Gm1 Endocytosis (MAR12058)
   Ganglioside Gm1 [extracellular] → Ganglioside Gm1 [lysosome] Closed in the default model.

3432. Ganglioside Gm2 Endocytosis (MAR12059)
   GM2 [extracellular] → GM2 [Golgi apparatus]

3433. Ganglioside Gm2 Endocytosis (MAR12060)
   GM2 [extracellular] → GM2 [lysosome]

3434. Omega Hydroxy Testosterone Transport (MAR12090)
   19-hydroxytestosterone [cytosol] → 19-hydroxytestosterone [endoplasmic reticulum] Closed in the default model.

3435. UDPgalactose Transport (Nuclear) (MAR12091)
   UDP-galactose [cytosol] → UDP-galactose [nucleus] Closed in the default model.

3436. UDPgalactose Transport, Endoplasmatic Reticulum (MAR12092)
   UDP-galactose [cytosol] → UDP-galactose [endoplasmic reticulum] Closed in the default model.

3437. Fatty Acid Intracellular Transport, Mitochondrial (MAR12093)
   (9Z,12Z,15Z,18Z)-tetracosatetraenoyl-CoA [cytosol] ⇌ (9Z,12Z,15Z,18Z)-tetracosatetraenoyl-CoA [mitochondria]

3438. Fatty Acid Intracellular Transport, Mitochondrial (MAR12094)
   (6Z,9Z,12Z,15Z,18Z)-tetracosapentaenoyl-CoA [cytosol] ⇌ (6Z,9Z,12Z,15Z,18Z)-tetracosapentaenoyl-CoA [mitochondria]

3439. Fatty Acid Intracellular Transport, Mitochondrial (MAR12095)
   (9Z,12Z,15Z,18Z,21Z)-tetracosapentaenoyl-CoA [cytosol] ⇌ (9Z,12Z,15Z,18Z,21Z)-tetracosapentaenoyl-CoA [mitochondria]

3440. Transport of 3, 4-Dihydroxyphenylethanol via Passive Diffusion (MAR12113)
   3,4-Dihydroxyphenylethanol [extracellular] ⇌ 3,4-Dihydroxyphenylethanol [cytosol]

3441. Galactocerebroside Intracellular Transport (MAR12115)
   D-galactosyl-N-acylsphingosine [cytosol] → D-galactosyl-N-acylsphingosine [endoplasmic reticulum] Closed in the default model.

3442. Galactocerebroside Intracellular Transport (MAR12116)
   D-galactosyl-N-acylsphingosine [cytosol] → D-galactosyl-N-acylsphingosine [nucleus] Closed in the default model.

3443. Ceramide Transport Protei (MAR12117)
   ceramide pool [cytosol] → ceramide pool [nucleus] Closed in the default model.

3444. Transport of Gd1A (MAR12118)
   GD1a [Golgi apparatus] → GD1a [cytosol] Closed in the default model.

3445. ADP/ATP Transporter, Golgi (MAR12120)
   ADP [Golgi apparatus] + ATP [cytosol] → ADP [cytosol] + ATP [Golgi apparatus]

3446. Transport of Gd1B (MAR12121)
   GD1b [cytosol] ⇌ GD1b [lysosome]

3447. Adenosine 3', 5'-Bisphosphate Lysosome Transport (MAR12124)
   PAP [lysosome] → PAP [cytosol] Closed in the default model.

3448. Glucuronidated bile acid excretion (CA-24G) (MAR12169)
   ATP [cytosol] + H2O [cytosol] + Cholic acid-24glucuronide, CA-24G [cytosol] → ADP [cytosol] + H+ [cytosol] + Pi [cytosol] + Cholic acid-24glucuronide, CA-24G [extracellular]
   Genes: ABCC2 or ABCC3 or ABCG2
   Evidence: PMID 10529008, 25210150 Closed in the default model.

3449. Glucuronidated Compound Transport (CA-24G) (MAR12170)
   Cholic acid-24glucuronide, CA-24G [cytosol] → Cholic acid-24glucuronide, CA-24G [endoplasmic reticulum] Closed in the default model.

3450. Glucuronidated bile acid excretion (CDCA-24G) (MAR12176)
   ATP [cytosol] + H2O [cytosol] + Chenodeoxycholic acid-24glucuronide, CDCA-24G [cytosol] → ADP [cytosol] + H+ [cytosol] + Pi [cytosol] + Chenodeoxycholic acid-24glucuronide, CDCA-24G [extracellular]
   Genes: ABCC2 or ABCB11 or ABCC3 or ABCG2
   Evidence: PMID 10529008, 25210150 Closed in the default model.

3451. Glucuronidated Compound Transport (CDCA-24G) (MAR12177)
   Chenodeoxycholic acid-24glucuronide, CDCA-24G [cytosol] → Chenodeoxycholic acid-24glucuronide, CDCA-24G [endoplasmic reticulum] Closed in the default model.

3452. Glucuronidated bile acid excretion (CDCA-3G) (MAR12180)
   ATP [cytosol] + H2O [cytosol] + Chenodeoxycholic acid-3glucuronide, CDCA-3G [cytosol] → ADP [cytosol] + H+ [cytosol] + Pi [cytosol] + Chenodeoxycholic acid-3glucuronide, CDCA-3G [extracellular]
   Genes: ABCC2 or ABCB11 or ABCC3 or ABCG2
   Evidence: PMID 10529008, 25210150 Closed in the default model.

3453. Glucuronidated Compound Transport (CDCA-3G) (MAR12181)
   Chenodeoxycholic acid-3glucuronide, CDCA-3G [cytosol] → Chenodeoxycholic acid-3glucuronide, CDCA-3G [endoplasmic reticulum] Closed in the default model.

3454. Glucuronidated bile acid excretion (DCA-24g) (MAR12189)
   ATP [cytosol] + H2O [cytosol] + Deoxycholic acid-24glucuronide, CDA-24G [cytosol] → ADP [cytosol] + H+ [cytosol] + Pi [cytosol] + Deoxycholic acid-24glucuronide, CDA-24G [extracellular]
   Genes: ABCC2 or ABCB11 or ABCC3 or ABCG2
   Evidence: PMID 10529008, 25210150 Closed in the default model.

3455. Glucuronidated Compound Transport (DCA-24g) (MAR12190)
   Deoxycholic acid-24glucuronide, CDA-24G [cytosol] → Deoxycholic acid-24glucuronide, CDA-24G [endoplasmic reticulum] Closed in the default model.

3456. Glucuronidated bile acid excretion (DCA-3G) (MAR12193)
   ATP [cytosol] + H2O [cytosol] + Deoxycholic acid-3glucuronide, CDA-3G [cytosol] → ADP [cytosol] + H+ [cytosol] + Pi [cytosol] + Deoxycholic acid-3glucuronide, CDA-3G [extracellular]
   Genes: ABCC2 or ABCB11 or ABCC3 or ABCG2
   Evidence: PMID 10529008, 25210150 Closed in the default model.

3457. Glucuronidated Compound Transport (DCA-3G) (MAR12194)
   Deoxycholic acid-3glucuronide, CDA-3G [cytosol] → Deoxycholic acid-3glucuronide, CDA-3G [endoplasmic reticulum] Closed in the default model.

3458. Glucuronidated bile acid excretion (HCA-24G) (MAR12248)
   ATP [cytosol] + H2O [cytosol] + Hyocholic acid-24glucuronide, HCA-24G [cytosol] → ADP [cytosol] + H+ [cytosol] + Pi [cytosol] + Hyocholic acid-24glucuronide, HCA-24G [extracellular]
   Genes: ABCC2 or ABCB11 or ABCC3 or ABCG2
   Evidence: PMID 10529008, 25210150 Closed in the default model.

3459. Glucuronidated Compound Transport (HCA-24G) (MAR12249)
   Hyocholic acid-24glucuronide, HCA-24G [cytosol] → Hyocholic acid-24glucuronide, HCA-24G [endoplasmic reticulum] Closed in the default model.

3460. Glucuronidated bile acid excretion (HCA-6G) (MAR12252)
   ATP [cytosol] + H2O [cytosol] + Hyocholic acid-6glucuronide, HCA-6G [cytosol] → ADP [cytosol] + H+ [cytosol] + Pi [cytosol] + Hyocholic acid-6glucuronide, HCA-6G [extracellular]
   Genes: ABCC2 or ABCB11 or ABCC3 or ABCG2
   Evidence: PMID 10529008, 25210150 Closed in the default model.

3461. Glucuronidated Compound Transport (HCA-6G) (MAR12253)
   Hyocholic acid-6glucuronide, HCA-6G [cytosol] → Hyocholic acid-6glucuronide, HCA-6G [endoplasmic reticulum] Closed in the default model.

3462. Glucuronidated bile acid excretion (HDCA-24G) (MAR12256)
   ATP [cytosol] + H2O [cytosol] + Hyodeoxycholic acid-24glucuronide, HDCA-24G [cytosol] → ADP [cytosol] + H+ [cytosol] + Pi [cytosol] + Hyodeoxycholic acid-24glucuronide, HDCA-24G [extracellular]
   Genes: ABCC2 or ABCB11 or ABCC3 or ABCG2
   Evidence: PMID 10529008, 25210150 Closed in the default model.

3463. Glucuronidated Compound Transport (HDCA-24G) (MAR12257)
   Hyodeoxycholic acid-24glucuronide, HDCA-24G [cytosol] → Hyodeoxycholic acid-24glucuronide, HDCA-24G [endoplasmic reticulum] Closed in the default model.

3464. Glucuronidated bile acid excretion (HDCA-6G) (MAR12260)
   ATP [cytosol] + H2O [cytosol] + Hyodeoxycholic acid-6glucuronide, HDCA-6G [cytosol] → ADP [cytosol] + H+ [cytosol] + Pi [cytosol] + Hyodeoxycholic acid-6glucuronide, HDCA-6G [extracellular]
   Genes: ABCC2 or ABCB11 or ABCC3 or ABCG2
   Evidence: PMID 10529008, 25210150 Closed in the default model.

3465. Glucuronidated Compound Transport (HDCA-6G) (MAR12261)
   Hyodeoxycholic acid-6glucuronide, HDCA-6G [cytosol] → Hyodeoxycholic acid-6glucuronide, HDCA-6G [endoplasmic reticulum] Closed in the default model.

3466. Glucuronidated bile acid excretion (LCA-24G) (MAR12274)
   ATP [cytosol] + H2O [cytosol] + Lithocholic acid-24glucuronide, CDCA-24G [cytosol] → ADP [cytosol] + H+ [cytosol] + Pi [cytosol] + Lithocholic acid-24glucuronide, CDCA-24G [extracellular]
   Genes: ABCC2 or ABCB11 or ABCC3 or ABCG2
   Evidence: PMID 10529008, 25210150 Closed in the default model.

3467. Glucuronidated Compound Transport (LCA-24G) (MAR12275)
   Lithocholic acid-24glucuronide, CDCA-24G [cytosol] → Lithocholic acid-24glucuronide, CDCA-24G [endoplasmic reticulum] Closed in the default model.

3468. Glucuronidated bile acid excretion (LCA-3G) (MAR12278)
   ATP [cytosol] + H2O [cytosol] + Lithocholic acid-3glucuronide, CDCA-3G [cytosol] → ADP [cytosol] + H+ [cytosol] + Pi [cytosol] + Lithocholic acid-3glucuronide, CDCA-3G [extracellular]
   Genes: ABCC2 or ABCB11 or ABCC3 or ABCG2
   Evidence: PMID 10529008, 25210150 Closed in the default model.

3469. Glucuronidated Compound Transport (LCA-3G) (MAR12279)
   Lithocholic acid-3glucuronide, CDCA-3G [cytosol] → Lithocholic acid-3glucuronide, CDCA-3G [endoplasmic reticulum] Closed in the default model.

3470. Bile salt transport (hyodeoxycholic acid) (MAR12283)
   hyodeoxycholate [cytosol] → hyodeoxycholate [endoplasmic reticulum]
   Evidence: PMID 15975683 Closed in the default model.

3471. 1A25HVITD2tm (MAR13029)
   1-alpha,25-dihydroxyvitamin D2 [mitochondria] → 1-alpha,25-dihydroxyvitamin D2 [cytosol] Closed in the default model.

3472. 1A25HVITD2t (MAR13028)
   1-alpha,25-dihydroxyvitamin D2 [cytosol] → 1-alpha,25-dihydroxyvitamin D2 [extracellular] Closed in the default model.

3473. Htmi (MAR13080)
   H+ [inner mitochondria] → H+ [mitochondria]
   Genes: SLC25A14 or UCP1 or SLC25A27 or UCP3 or UCP2 Closed in the default model.

3474. MAR10023
   biomass [cytosol] → biomass [extracellular]

3475. acyl-CoA pool transport (Cytosol to Peroxisome) (MAR10040)
   acyl-CoA pool [cytosol] ⇌ acyl-CoA pool [peroxisome]

3476. TAG-chylomicron pool transport (Cytosol to Extracellular) (MAR10042)
   TAG-chylomicron pool [cytosol] → TAG-chylomicron pool [extracellular]

3477. TAG-chylomicron pool transport (Cytosol to Lysosome) (MAR10043)
   TAG-chylomicron pool [cytosol] ⇌ TAG-chylomicron pool [lysosome]

3478. 1,2-diacylglycerol-LD-PC pool transport(Cytosol to Golgi apparatus) (MAR10044)
   1,2-diacylglycerol-LD-PC pool [cytosol] ⇌ 1,2-diacylglycerol-LD-PC pool [Golgi apparatus]

3479. 1,2-diacylglycerol-LD-PC pool transport(Cytosol to Nucleus) (MAR10045)
   1,2-diacylglycerol-LD-PC pool [cytosol] → 1,2-diacylglycerol-LD-PC pool [nucleus] Closed in the default model.

3480. 1,2-diacylglycerol-LD-PC pool transport(Cytosol to Extracellular) (MAR10046)
   1,2-diacylglycerol-LD-PC pool [cytosol] → 1,2-diacylglycerol-LD-PC pool [extracellular]

3481. 1,2-diacylglycerol-LD-PI pool transport(Cytosol to Extracellular) (MAR10048)
   1,2-diacylglycerol-LD-PI pool [cytosol] → 1,2-diacylglycerol-LD-PI pool [nucleus] Closed in the default model.

3482. CDP-diacylglycerol-CL pool transport(Cytosol to Mitochondria) (MAR10049)
   CDP-diacylglycerol-CL pool [cytosol] ⇌ CDP-diacylglycerol-CL pool [mitochondria]

3483. fatty acid-chylomicron pool transport(Cytosol to Extracellular) (MAR10050)
   fatty acid-chylomicron pool [cytosol] → fatty acid-chylomicron pool [extracellular] Closed in the default model.

3484. fatty acid-VLDL pool transport(Cytosol to Extracellular) (MAR10051)
   fatty acid-VLDL pool [cytosol] → fatty acid-VLDL pool [extracellular] Closed in the default model.

3485. phosphatidate-LD-PI pool transport(Cytosol to Mitochondria) (MAR10053)
   phosphatidate-LD-PI pool [cytosol] → phosphatidate-LD-PI pool [mitochondria] Closed in the default model.

3486. phosphatidate-LD-PI pool transport(Cytosol to Endoplasmic reticulum) (MAR10054)
   phosphatidate-LD-PI pool [cytosol] ⇌ phosphatidate-LD-PI pool [endoplasmic reticulum]

3487. protein transport (Cytosol to Endoplasmic reticulum) (MAR10058)
   [protein] [cytosol] ⇌ [protein] [endoplasmic reticulum]

3488. N-formyl-L-glutamate transport (Cytosol to Extracellular) (MAR10059)
   N-formyl-L-glutamate [cytosol] → N-formyl-L-glutamate [extracellular] Closed in the default model.

3489. MAR10100
   ATP [cytosol] + H2O [cytosol] + taurodehydrocholic acid [cytosol] → ADP [cytosol] + H+ [cytosol] + Pi [cytosol] + taurodehydrocholic acid [extracellular]
   Genes: ABCB11 or ABCC3
   Evidence: PMID 17404808, 19498215 Closed in the default model.

3490. MAR10101
   ATP [cytosol] + H2O [cytosol] + taurohyocholic acid [cytosol] → ADP [cytosol] + H+ [cytosol] + Pi [cytosol] + taurohyocholic acid [extracellular]
   Genes: ABCB11 or ABCC3
   Evidence: PMID 17404808, 19498215 Closed in the default model.

3491. MAR10102
   ATP [cytosol] + H2O [cytosol] + glycohyocholic acid [cytosol] → ADP [cytosol] + H+ [cytosol] + Pi [cytosol] + glycohyocholic acid [extracellular]
   Genes: ABCB11 or ABCC3
   Evidence: PMID 17404808, 19498215 Closed in the default model.

3492. MAR10109
   ATP [cytosol] + H2O [cytosol] + glycodehydrocholic acid [cytosol] → ADP [cytosol] + H+ [cytosol] + Pi [cytosol] + glycodehydrocholic acid [extracellular]
   Genes: ABCB11 or ABCC3
   Evidence: PMID 17404808, 19498215 Closed in the default model.

3493. MAR10117
   ATP [cytosol] + H2O [cytosol] + tauro-omega-muricholic acid [cytosol] → ADP [cytosol] + H+ [cytosol] + Pi [cytosol] + tauro-omega-muricholic acid [extracellular]
   Genes: ABCB11 or ABCC3
   Evidence: PMID 17404808, 19498215 Closed in the default model.

3494. MAR10126
   ATP [cytosol] + H2O [cytosol] + glycohyodeoxycholic acid [cytosol] → ADP [cytosol] + H+ [cytosol] + Pi [cytosol] + glycohyodeoxycholic acid [extracellular]
   Genes: ABCB11 or ABCC3
   Evidence: PMID 17404808, 19498215 Closed in the default model.

3495. MAR00025
   activation-ppara [nucleus] → activation-ppara [cytosol]
   Genes: ME1 or TRIB3 or SULT2A1 or HMGCS1 or G0S2 or SLC27A1 or GLIPR1 or RGL1 or TNFRSF21 or TIAM2 or PLIN2 or NPAS2 or TXNRD1
   Evidence: PMID 12505311, 14999402, 19710929, 17604218, 16476485, 18288277, 16503871, 10529898, 11330046 Closed in the default model.

3496. MAR00030
   activation-ppara [cytosol] → activation-ppara [nucleus]
   Genes: PDK4 or ABCB4 or FAS or SREBF1 or SCD or PLTP or SULT2A1 or CBX1 or CPT1A or APOA5 or EHHADH or ACADM or APOA1 or SLC27A1 or HMGCS2 or FADS2 or CD36 or MTTP or PLIN2 or FADS1 or ACSL1 or UGT2B4 or CPT2 or APOA2 or ACOX1 or FABP1 or ABCA1 or PLIN1 or PEX11A or SLC27A4 or GPD1 or ANGPTL4 or FASN or LPL or CIDEA or PNPLA2 or DGAT1 or PDIA2 or CYP4A11 or ACACA
   Evidence: PMID 12505311, 14999402, 19710929, 17604218, 16476485, 18288277, 16503871, 10529898, 11330046 Closed in the default model.

3497. MAR01592
   7alpha,12alpha-dihydroxycholest-4-en-3-one [endoplasmic reticulum] + ATP [endoplasmic reticulum] + H2O [endoplasmic reticulum] → 7alpha,12alpha-dihydroxycholest-4-en-3-one [cytosol] + ADP [endoplasmic reticulum] + H+ [endoplasmic reticulum] + Pi [endoplasmic reticulum]
   Evidence: PMID 12543708 Closed in the default model.

3498. MAR01593
   7alpha,12alpha-dihydroxycholest-4-en-3-one [cytosol] → 7alpha,12alpha-dihydroxycholest-4-en-3-one [endoplasmic reticulum]
   Evidence: PMID 12543708 Closed in the default model.

3499. Transport of 7Alpha, 12Alpha-Dihydroxycholest-4-En-3-One, Active Transport (MAR11386)
   7alpha,12alpha-dihydroxycholest-4-en-3-one [cytosol] + ATP [cytosol] + H2O [cytosol] → ADP [cytosol] + H+ [cytosol] + Pi [cytosol] + 7alpha,12alpha-dihydroxycholest-4-en-3-one [extracellular]
   Genes: ABCB11 or ABCC3 or ABCC11
   Evidence: PMID 19498215 Closed in the default model.

3500. MAR09581
   guanidine [cytosol] → guanidine [extracellular]
   Genes: SLC22A3 or SLC22A1 Closed in the default model.

3501. MAR09582
   guanidine [extracellular] + H+ [extracellular] → guanidine [cytosol] + H+ [cytosol]
   Genes: SLC47A1 or SLC47A2 Closed in the default model.

3502. MAR09583
   metformin [cytosol] → metformin [extracellular]
   Genes: SLC22A2 or SLC22A1 Closed in the default model.

3503. MAR09584
   H+ [extracellular] + metformin [extracellular] → H+ [cytosol] + metformin [cytosol]
   Genes: SLC47A1 or SLC47A2 Closed in the default model.

3504. MAR00018
   cholesterol [cytosol] ⇌ cholesterol [extracellular]
   Genes: NPC1L1

3505. MAR00019
   cholesterol-ester pool [extracellular] → cholesterol-ester pool [lysosome]
   Genes: SCARB1 Closed in the default model.

3506. MAR03597
   cholesterol-ester pool [lysosome] → cholesterol-ester pool [endoplasmic reticulum]

3507. MAR00020
   cholesterol-ester pool [cytosol] ⇌ cholesterol-ester pool [endoplasmic reticulum]

3508. MAR00444
   glycerol [cytosol] → glycerol [extracellular]
   Genes: AQP7 or AQP3 or AQP7B
   Evidence: PMID 9124577 Closed in the default model.

3509. Water And Glycerol Transport by Aqp (MAR09890)
   glycerol [extracellular] + H2O [extracellular] → glycerol [cytosol] + H2O [cytosol]
   Genes: AQP9 or AQP10 or AQP7 or AQP3 Closed in the default model.

3510. MAR00446
   glycerol [cytosol] ⇌ glycerol [mitochondria]
   Evidence: PMID 9124577

3511. MAR00469
   ATP [cytosol] + H2O [cytosol] + PE-LD pool [cytosol] → ADP [cytosol] + H+ [cytosol] + PE-LD pool [extracellular] + Pi [cytosol]
   Evidence: PMID 12663868, 16622704, 17404808 Closed in the default model.

3512. Phosphatidylethanolamine Flippase (MAR01594), EC 3.6.3.1
   ATP [cytosol] + H2O [cytosol] + PE-LD pool [extracellular] → ADP [cytosol] + H+ [cytosol] + PE-LD pool [cytosol] + Pi [cytosol]
   Genes: ABCB4 or ATP8A1 or ATP10A
   Evidence: PMID 10198212, 10856717, 11353404 Closed in the default model.

3513. MAR08528
   PE-LD pool [cytosol] ⇌ PE-LD pool [mitochondria]

3514. MAR00464
   PE-LD pool [cytosol] → PE-LD pool [endoplasmic reticulum] Closed in the default model.

3515. Phosphatidylethanolamine Flippase (MAR01596), EC 3.6.3.1
   ATP [cytosol] + H2O [cytosol] + PE-LD pool [cytosol] → ADP [cytosol] + H+ [cytosol] + PE-LD pool [mitochondria] + Pi [cytosol]
   Genes: ATP8A1 or ATP10A
   Evidence: PMID 10198212, 10856717, 11353404 Closed in the default model.

3516. Phosphatidylethanolamine Transport (MAR01601), EC 2.3.1.12
   PE-LD pool [extracellular] ⇌ PE-LD pool [cytosol]
   Evidence: PMID 11591435, 12814641, 15599942, 1679347, 7487879, 8188243

3517. MAR01910
   ATP [endoplasmic reticulum] + cholesterol [endoplasmic reticulum] + H2O [endoplasmic reticulum] → ADP [endoplasmic reticulum] + cholesterol [cytosol] + H+ [endoplasmic reticulum] + Pi [endoplasmic reticulum]
   Evidence: PMID 15209530 Closed in the default model.

3518. MAR01911
   ATP [cytosol] + cholesterol [cytosol] + H2O [cytosol] → ADP [cytosol] + cholesterol [extracellular] + H+ [cytosol] + Pi [cytosol]
   Genes: (ABCG5 and ABCG8) or ABCA1 or ABCG1
   Evidence: PMID 12663868, 16622704, 17404808 Closed in the default model.

3519. MAR01919, EC 2.8.2.2
   cholesterol + PAPS → cholesterol-sulfate + H+ + PAP  (cytosol)
   Genes: SULT2B1 or SULT1A3

3520. MAR07949
   cholesterol-sulfate [cytosol] ⇌ cholesterol-sulfate [endoplasmic reticulum]

3521. Transport of Cholesterol Sulfate, Extracellular Space, within Lipoproteins (MAR11888)
   cholesterol-sulfate [cytosol] → cholesterol-sulfate [extracellular]
   Evidence: PMID 10998465

3522. MAR01915
   cholesterol [cytosol] → cholesterol [mitochondria] Closed in the default model.

3523. MAR05046
   cholesterol [lysosome] ⇌ cholesterol [mitochondria]
   Genes: STARD3

3524. MAR01917
   cholesterol [cytosol] ⇌ cholesterol [lysosome]
   Genes: HDLBP or NPC1

3525. MAR05045
   cholesterol [lysosome] ⇌ cholesterol [endoplasmic reticulum]

3526. Cholesterol Intracellular Transport (MAR00123)
   cholesterol [endoplasmic reticulum] → cholesterol [mitochondria]
   Evidence: PMID 12370263, 12770731 Closed in the default model.

3527. ATP-Binding Cassette (ABC) Tcdb:3.A.1.204.5 (MAR02221)
   ATP [endoplasmic reticulum] + cholesterol [endoplasmic reticulum] + H2O [endoplasmic reticulum] → ADP [endoplasmic reticulum] + cholesterol [extracellular] + H+ [endoplasmic reticulum] + Pi [endoplasmic reticulum]
   Genes: ABCG5 and ABCG8
   Evidence: PMID 15209530 Closed in the default model.

3528. MAR01916
   cholesterol [cytosol] ⇌ cholesterol [Golgi apparatus]
   Genes: HDLBP or NPC1

3529. MAR08661
   ATP [cytosol] + cholesterol [Golgi apparatus] + H2O [cytosol] → ADP [cytosol] + cholesterol [cytosol] + H+ [cytosol] + Pi [cytosol]
   Genes: ABCA1

3530. MAR01530
   cholesterol [cytosol] → cholesterol [endoplasmic reticulum] Closed in the default model.

3531. MAR04321
   fructose [cytosol] ⇌ fructose [extracellular]
   Genes: SLC2A9 or SLC2A11 or SLC2A8 or SLC2A5 or SLC2A2 or SLC2A7
   Evidence: PMID 12750891

3532. MAR08872
   fructose [extracellular] + Na+ [extracellular] → fructose [cytosol] + Na+ [cytosol]
   Genes: SLC5A9 Closed in the default model.

3533. MAR04844, EC 2.3.1.85
   adenosine [cytosol] + inosine [extracellular] ⇌ adenosine [extracellular] + inosine [cytosol]
   Genes: FASN
   Evidence: PMID 1550832, 8438778

3534. MAR04845
   adenosine [extracellular] + Na+ [extracellular] → adenosine [cytosol] + Na+ [cytosol]
   Genes: SLC28A2 or SLC28A1 or SLC28A3
   Evidence: PMID 12856181, 10772724 Closed in the default model.

3535. MAR05032
   adenosine [cytosol] → adenosine [extracellular]
   Genes: SLC29A1 or SLC29A4 or SLC29A2
   Evidence: PMID 12838422, 12006583, 14747464, 16595656, 17187757, 17279066, 7479738 Closed in the default model.

3536. MAR06355
   adenosine [extracellular] + 2 Na+ [extracellular] → adenosine [cytosol] + 2 Na+ [cytosol]
   Genes: SLC28A3
   Evidence: PMID 12856181 Closed in the default model.

3537. MAR05031
   adenosine [cytosol] ⇌ adenosine [mitochondria]
   Genes: SLC29A1
   Evidence: PMID 12838422, 12006583, 14747464, 16595656, 17187757, 17279066, 7479738

3538. MAR07714
   adenosine [cytosol] → adenosine [lysosome]
   Genes: SLC29A3 Closed in the default model.

3539. Adenosine Transport Cnt3 (MAR11395)
   adenosine [extracellular] + H+ [extracellular] → adenosine [cytosol] + H+ [cytosol]
   Genes: SLC29A4 or SLC28A3 Closed in the default model.

3540. MAR05042
   inosine [cytosol] → inosine [extracellular]
   Genes: SLC29A1 or SLC29A2
   Evidence: PMID 12838422, 12006583, 14747464, 16595656, 17187757, 17279066, 7479738 Closed in the default model.

3541. MAR06353
   inosine [extracellular] + Na+ [extracellular] → inosine [cytosol] + Na+ [cytosol]
   Genes: SLC28A2 or SLC28A3
   Evidence: PMID 12856181, 10772724 Closed in the default model.

3542. MAR06357
   inosine [extracellular] + 2 Na+ [extracellular] → inosine [cytosol] + 2 Na+ [cytosol]
   Genes: SLC28A3
   Evidence: PMID 12856181 Closed in the default model.

3543. Inosine Transport in via Proton Symport, Reversible (MAR11415)
   H+ [extracellular] + inosine [extracellular] → H+ [cytosol] + inosine [cytosol]
   Genes: SLC28A3 Closed in the default model.

3544. MAR04861
   inositol [cytosol] ⇌ inositol [extracellular]
   Genes: SLC2A13
   Evidence: PMID 10785372, 1313850, 1992775, 3085711, 7822436, 8240303

3545. MAR08911
   inositol [extracellular] + Na+ [extracellular] → inositol [cytosol] + Na+ [cytosol]
   Genes: SLC5A3

3546. MAR04860
   inositol [cytosol] → inositol [endoplasmic reticulum]
   Evidence: PMID 10785372, 1313850, 1992775, 3085711, 7822436, 8240303 Closed in the default model.

3547. MAR08912
   inositol [extracellular] + 2 Na+ [extracellular] → inositol [cytosol] + 2 Na+ [cytosol]
   Genes: SLC5A11 or SLC5A3 Closed in the default model.

3548. MAR09611
   H+ [extracellular] + inositol [extracellular] → H+ [cytosol] + inositol [cytosol]
   Genes: SLC2A13

3549. MAR04958
   ribose [cytosol] ⇌ ribose [extracellular]
   Evidence: PMID 15234337

3550. Ribose Transport in via Proton Symporter (MAR01707)
   H+ [extracellular] + ribose [extracellular] → H+ [cytosol] + ribose [cytosol]
   Evidence: PMID 15234337 Closed in the default model.

3551. MAR04983
   Na+ [extracellular] + thymidine [extracellular] → Na+ [cytosol] + thymidine [cytosol]
   Genes: SLC28A1
   Evidence: PMID 12856181, 10772724 Closed in the default model.

3552. MAR05034
   thymidine [cytosol] ⇌ thymidine [extracellular]
   Genes: SLC29A1 or SLC29A2
   Evidence: PMID 12838422, 12006583, 14747464, 16595656, 17187757, 17279066, 7479738

3553. MAR06356
   2 Na+ [extracellular] + thymidine [extracellular] → 2 Na+ [cytosol] + thymidine [cytosol]
   Genes: SLC28A3
   Evidence: PMID 12856181 Closed in the default model.

3554. MAR05033
   thymidine [cytosol] → thymidine [mitochondria]
   Genes: SLC29A1
   Evidence: PMID 12838422, 12006583, 14747464, 16595656, 17187757, 17279066, 7479738 Closed in the default model.

3555. MAR07726
   thymidine [cytosol] → thymidine [lysosome]
   Genes: SLC29A3 Closed in the default model.

3556. Thymidine Transport in via Proton Symport Reversible (MAR11417)
   H+ [extracellular] + thymidine [extracellular] → H+ [cytosol] + thymidine [cytosol]
   Genes: SLC28A3 Closed in the default model.

3557. MAR04989
   nicotinate [cytosol] → nicotinate [extracellular]
   Evidence: PMID 17928533 Closed in the default model.

3558. Transport of Nicotinate (MAR07154)
   H+ [extracellular] + nicotinate [extracellular] → H+ [cytosol] + nicotinate [cytosol]
   Genes: SLC22A13
   Evidence: PMID 18411268, 15728713 Closed in the default model.

3559. Nicotinate Transport by Smct1 (MAR09896)
   Na+ [extracellular] + nicotinate [extracellular] ⇌ Na+ [cytosol] + nicotinate [cytosol]
   Genes: SLC5A8

3560. MAR04992
   creatine [cytosol] ⇌ creatine [extracellular]
   Genes: SLC6A8
   Evidence: PMID 11165387, 12110547, 12145274, 15918910, 3896131, 9386672

3561. MAR08429
   creatine [extracellular] + 2 Na+ [extracellular] → creatine [cytosol] + 2 Na+ [cytosol]
   Genes: SLC6A8 Closed in the default model.

3562. MAR08428
   creatine [cytosol] → creatine [mitochondria] Closed in the default model.

3563. MAR05003
   cytidine [cytosol] ⇌ cytidine [extracellular]
   Genes: SLC29A1 or SLC29A2
   Evidence: PMID 12838422, 12006583, 14747464, 16595656, 17187757, 17279066, 7479738

3564. MAR05038
   cytidine [extracellular] + Na+ [extracellular] → cytidine [cytosol] + Na+ [cytosol]
   Genes: SLC28A1
   Evidence: PMID 12856181, 10772724 Closed in the default model.

3565. MAR07723
   cytidine [cytosol] ⇌ cytidine [mitochondria]
   Genes: SLC29A1

3566. MAR08447
   cytidine [cytosol] → cytidine [nucleus] Closed in the default model.

3567. MAR07722
   cytidine [cytosol] → cytidine [lysosome]
   Genes: SLC29A3 Closed in the default model.

3568. MAR06361
   cytidine [extracellular] + 2 Na+ [extracellular] → cytidine [cytosol] + 2 Na+ [cytosol]
   Genes: SLC28A3
   Evidence: PMID 12856181 Closed in the default model.

3569. Cytidine Transport in via Proton Symport, Reversible (MAR11397)
   cytidine [extracellular] + H+ [extracellular] → cytidine [cytosol] + H+ [cytosol]
   Genes: SLC28A3 Closed in the default model.

3570. MAR05008
   deoxyuridine [cytosol] ⇌ deoxyuridine [extracellular]
   Genes: SLC29A1 or SLC29A2
   Evidence: PMID 12838422, 12006583, 14747464, 16595656, 17187757, 17279066, 7479738

3571. MAR06352
   deoxyuridine [extracellular] + Na+ [extracellular] → deoxyuridine [cytosol] + Na+ [cytosol]
   Genes: SLC28A2 or SLC28A1 or SLC28A3
   Evidence: PMID 12856181, 10772724 Closed in the default model.

3572. MAR08868
   deoxyuridine [cytosol] → deoxyuridine [nucleus] Closed in the default model.

3573. MAR06362
   deoxyuridine [extracellular] + 2 Na+ [extracellular] → deoxyuridine [cytosol] + 2 Na+ [cytosol]
   Genes: SLC28A3
   Evidence: PMID 12856181 Closed in the default model.

3574. MAR05013
   spermine [cytosol] ⇌ spermine [extracellular]
   Genes: SLC22A1
   Evidence: PMID 1526979

3575. Spermine Transport via Proton Antiport (MAR11317)
   H+ [cytosol] + spermine [extracellular] → H+ [extracellular] + spermine [cytosol]
   Evidence: PMID 21749716 Closed in the default model.

3576. MAR05021
   ascorbate [extracellular] + Na+ [extracellular] → ascorbate [cytosol] + Na+ [cytosol]
   Genes: SLC23A2 or SLC23A1
   Evidence: PMID 14977409 Closed in the default model.

3577. MAR08618
   ascorbate [cytosol] → ascorbate [extracellular] Closed in the default model.

3578. MAR06275
   ascorbate [extracellular] + 2 Na+ [extracellular] → ascorbate [cytosol] + 2 Na+ [cytosol]
   Genes: SLC23A2 or SLC23A1
   Evidence: PMID 12845532 Closed in the default model.

3579. Transport of L-Ascorbate by Svct1 Or Svct2 Transporter (MAR06864)
   ascorbate [extracellular] + ATP [cytosol] + H2O [cytosol] + 2 Na+ [extracellular] → ADP [cytosol] + ascorbate [cytosol] + H+ [cytosol] + 2 Na+ [cytosol] + Pi [cytosol]
   Genes: SLC23A2 or SLC23A1
   Evidence: PMID 18094143, 11396616, 17222174 Closed in the default model.

3580. MAR05035
   uridine [cytosol] ⇌ uridine [extracellular]
   Genes: SLC29A1 or SLC29A2
   Evidence: PMID 12838422, 12006583, 14747464, 16595656, 17187757, 17279066, 7479738

3581. MAR06351
   Na+ [extracellular] + uridine [extracellular] → Na+ [cytosol] + uridine [cytosol]
   Genes: SLC28A2 or SLC28A1
   Evidence: PMID 12856181, 10772724 Closed in the default model.

3582. MAR07719
   uridine [cytosol] → uridine [mitochondria]
   Genes: SLC29A1 Closed in the default model.

3583. MAR08862
   uridine [cytosol] → uridine [nucleus] Closed in the default model.

3584. MAR07718
   uridine [cytosol] → uridine [lysosome]
   Genes: SLC29A3 Closed in the default model.

3585. MAR06358
   2 Na+ [extracellular] + uridine [extracellular] → 2 Na+ [cytosol] + uridine [cytosol]
   Genes: SLC28A3
   Evidence: PMID 12856181 Closed in the default model.

3586. Uridine Transport in via Proton Symport Reversible (MAR11418)
   H+ [extracellular] + uridine [extracellular] → H+ [cytosol] + uridine [cytosol]
   Genes: SLC28A3 Closed in the default model.

3587. MAR05039
   deoxyadenosine [extracellular] + Na+ [extracellular] → deoxyadenosine [cytosol] + Na+ [cytosol]
   Genes: SLC28A1
   Evidence: PMID 12856181, 10772724 Closed in the default model.

3588. MAR06367
   deoxyadenosine [cytosol] → deoxyadenosine [extracellular]
   Genes: SLC29A1 or SLC29A2
   Evidence: PMID 12838422, 12006583, 14747464, 16595656, 17187757, 17279066, 7479738 Closed in the default model.

3589. MAR06363
   deoxyadenosine [extracellular] + 2 Na+ [extracellular] → deoxyadenosine [cytosol] + 2 Na+ [cytosol]
   Genes: SLC28A3
   Evidence: PMID 12856181 Closed in the default model.

3590. MAR05040
   deoxycytidine [extracellular] + Na+ [extracellular] → deoxycytidine [cytosol] + Na+ [cytosol]
   Genes: SLC28A1
   Evidence: PMID 12856181, 10772724 Closed in the default model.

3591. MAR06368
   deoxycytidine [cytosol] ⇌ deoxycytidine [extracellular]
   Genes: SLC29A1 or SLC29A2
   Evidence: PMID 12838422, 12006583, 14747464, 16595656, 17187757, 17279066, 7479738

3592. MAR06364
   deoxycytidine [extracellular] + 2 Na+ [extracellular] → deoxycytidine [cytosol] + 2 Na+ [cytosol]
   Genes: SLC28A3
   Evidence: PMID 12856181 Closed in the default model.

3593. MAR08475
   deoxycytidine [cytosol] ⇌ deoxycytidine [mitochondria]
   Genes: SLC29A1 or SLC29A2
   Evidence: PMID 12838422, 12006583, 14747464, 16595656, 17187757, 17279066, 7479738

3594. MAR08476
   deoxycytidine [cytosol] ⇌ deoxycytidine [nucleus]
   Genes: SLC29A1 or SLC29A2
   Evidence: PMID 12838422, 12006583, 14747464, 16595656, 17187757, 17279066, 7479738

3595. MAR05041
   deoxyguanosine [extracellular] + Na+ [extracellular] → deoxyguanosine [cytosol] + Na+ [cytosol]
   Genes: SLC28A2
   Evidence: PMID 12856181, 10772724 Closed in the default model.

3596. MAR06366
   deoxyguanosine [cytosol] → deoxyguanosine [extracellular]
   Genes: SLC29A1 or SLC29A2
   Evidence: PMID 12838422, 12006583, 14747464, 16595656, 17187757, 17279066, 7479738 Closed in the default model.

3597. MAR06359
   deoxyguanosine [extracellular] + 2 Na+ [extracellular] → deoxyguanosine [cytosol] + 2 Na+ [cytosol]
   Genes: SLC28A3
   Evidence: PMID 12856181 Closed in the default model.

3598. MAR04997
   deoxyguanosine [cytosol] → deoxyguanosine [mitochondria]
   Genes: SLC29A1 or SLC29A2
   Evidence: PMID 12006583, 16595656, 17187757, 3566277